# Sulfur cycle - Bradyrhizobium genosp. L
KEGG pathway bgk01320
Organism: Bradyrhizobium genosp. L (Prokaryotes > Bacteria > Alphaproteobacteria > Bradyrhizobium)
Projected from a reference pathway through KEGG orthologs, so not all of it need apply to this organism.
Class: Pathway map

## Assimilatory sulfate reduction, sulfate => H2S (module M00176, complete in this genome)
1. Sulfate => Adenylyl sulfate. ATP + Sulfate <=> Diphosphate + Adenylyl sulfate (R00529, EC 2.7.7.4). Catalysed by bifunctional enzyme CysN/CysC: cysC (IC762_31965); sulfate adenylyltransferase subunit 2: IC762_31960.
2. Adenylyl sulfate => 3'-Phosphoadenylyl sulfate. ATP + Adenylyl sulfate <=> ADP + 3'-Phosphoadenylyl sulfate (R00509, EC 2.7.1.25). Catalysed by bifunctional enzyme CysN/CysC: cysC.
3. 3'-Phosphoadenylyl sulfate => Sulfite. Thioredoxin + 3'-Phosphoadenylyl sulfate <=> Thioredoxin disulfide + Sulfite + Adenosine 3',5'-bisphosphate (R02021, EC 1.8.4.8). Catalysed by phosphoadenosine phosphosulfate reductase: IC762_31935.
4. Sulfite => Hydrogen sulfide. Hydrogen sulfide + 3 NADP+ + 3 H2O <=> Sulfite + 3 NADPH + 3 H+ (R00858, EC 1.8.1.2). Catalysed by sulfite reductase (NADPH) flavoprotein alpha-component: IC762_18655; sulfite reductase (NADPH) hemoprotein beta-component: IC762_31945.

## Further reactions
  Thiosulfate => Sulfate. Thiosulfate + 5 H2O + 8 Ferricytochrome c <=> 2 Sulfate + 8 Ferrocytochrome c + 10 H+ (R10151). Catalysed by L-cysteine S-thiosulfotransferase: soxA (IC762_10275), soxA (IC762_34550); L-cysteine S-thiosulfotransferase: soxX (IC762_10290), soxX (IC762_34535); S-sulfosulfanyl-L-cysteine sulfohydrolase: soxB (IC762_34560); sulfane dehydrogenase subunit SoxC: soxC (IC762_14870); sulfur-oxidizing protein SoxY: IC762_10285, IC762_25775, soxY (IC762_34540); sulfur-oxidizing protein SoxZ: soxZ (IC762_10280), soxZ (IC762_34545); S-disulfanyl-L-cysteine oxidoreductase SoxD: IC762_14875.
  Hydrogen sulfide => Sulfur. Hydrogen sulfide + 2 Ferricytochrome c <=> Sulfur + 2 Ferrocytochrome c + 2 H+ (R09499, EC 1.8.2.3). Catalysed by sulfide dehydrogenase [flavocytochrome c] flavoprotein chain: IC762_10295.
  Hydrogen sulfide => L-Cysteine. O-Acetyl-L-serine + Hydrogen sulfide <=> L-Cysteine + Acetate (R00897, EC 2.5.1.47). Catalysed by cysteine synthase: IC762_02230, IC762_18160, cysK (IC762_18985).

## Modules complete in this genome
  Cysteine biosynthesis, serine => cysteine (M00021)
  Assimilatory sulfate reduction, sulfate => H2S (M00176)
  Sulfur oxidation, SOX system, thiosulfate => sulfate (M00595)
